Generic genome-scale metabolic model of Homo sapiens (vttresearch/Comp2GPR): Ascorbate and aldarate metabolism
Organism: Homo sapiens
12 reactions and 10 genes.
The model file names no subsystems; reactions are grouped by the subsystem or pathway that their identifiers have in BiGG, VMH, KEGG or MetaCyc, so a group may be only a fragment of its pathway.

1. D-Glucuronolactone:NAD+ Oxidoreductase, Mitochondrial, EC 1.2.1.88
   D-glucurono-6,3-lactone + 2 H2O + NAD+ → D-glucarate + 3 H+ + NADH  (mitochondria)
   Genes: ALDH2 or ALDH1B1 or ALDH4A1
   Evidence: PMID 3779687
   Rhea 30883; KEGG R02957; MetaNetX MNXR145020

2. D-glucurono-6,3-lactone hydrolysis
   D-glucurono-6,3-lactone + H2O ⇌ glucuronate + H+  (endoplasmic reticulum)
   MetaNetX MNXR132637

3. L-Gulono-1,4-lactone lactonohydrolase, EC 3.1.1.17
   H2O + L-gulono-1,4-lactone ⇌ H+ + L-gulonate  (endoplasmic reticulum)
   Genes: RGN
   Rhea 42519, 42516; KEGG R02933; MetaNetX MNXR188133

4. D-glucurono-6,3-lactone reduction
   D-glucurono-6,3-lactone + H+ + NADPH ⇌ L-gulono-1,4-lactone + NADP+  (cytosol)
   Rhea 18925; KEGG R03183; MetaNetX MNXR188135

5. D-Glucuronolactone:NAD+ oxidoreductase, EC 1.2.1.3
   D-glucurono-6,3-lactone + 2 H2O + NAD+ → D-glucarate + 3 H+ + NADH  (cytosol)
   Genes: ALDH3A2 or ALDH2 or ALDH1B1 or ALDH9A1 or ALDH7A1
   Rhea 30883; KEGG R02957; MetaNetX MNXR145020

6. D-Arginine:oxygen oxidoreductase (deaminating), EC 1.4.3.3
   D-arginine + FAD + H2O → 5-guanidino-2-oxopentanoate + FADH2 + H+ + NH3  (peroxisome)
   Genes: DAO
   KEGG R02923; MetaNetX MNXR155463

7. glutaredoxin (dehydroascorbic acid)
   dehydroascorbic acid + H+ + NADPH → ascorbate + NADP+  (cytosol)
   Genes: GLRX2 or GLRX
   MetaNetX MNXR97152

8. ascorbate to dehydroascorbic acid conversion
   ascorbate + 2 H+ + 2 O2- → dehydroascorbic acid + 2 H2O2  (cytosol)
   MetaNetX MNXR96044

9. glutathione:dehydroascorbate oxidoreductase
   dehydroascorbic acid + 2 GSH → ascorbate + GSSG  (cytosol)
   Rhea 24424; KEGG R01108; MetaNetX MNXR100442

10. L-Dehydroascorbate lactonohydrolase
   dehydroascorbic acid + H2O → 2,3-diketo-L-gulonate  (cytosol)
   Rhea 70299; KEGG R04785; MetaNetX MNXR97151

11. 2,3-diketo-L-gulonate decarboxylation
   2,3-diketo-L-gulonate + H2O → CO2 + L-lyxonate  (cytosol)
   KEGG R04784; MetaNetX MNXR97684

12. 2,3-diketo-L-gulonate decarboxylation
   2,3-diketo-L-gulonate + H2O → CO2 + L-xylonate  (cytosol)
   KEGG R04515; MetaNetX MNXR97685